Cardiolipin Biosynthesis CL(13:0/14:0/i-16:0/19:0) (SMP0303776)

Organism: Mus musculus
Category: Metabolite Pathway / Metabolic

Summary:
Cardiolipin (CL) is an important component of the inner mitochondrial membrane where it constitutes about 20% of the total lipid composition. It is essential for the optimal function of numerous enzymes that are involved in mitochondrial energy metabolism (Wikipedia). Cardiolipin biosynthesis occurs mainly in the mitochondria, but there also exists an alternative synthesis route for CDP-diacylglycerol that takes place in the endoplasmic reticulum. This second route may supplement this pathway. All membrane-localized enzymes are coloured dark green in the image. First, dihydroxyacetone phosphate (or glycerone phosphate) from glycolysis is used by the cytosolic enzyme glycerol-3-phosphate dehydrogenase [NAD(+)] to synthesize sn-glycerol 3-phosphate. Second, the mitochondrial outer membrane enzyme glycerol-3-phosphate acyltransferase esterifies an acyl-group to the sn-1 position of sn-glycerol 3-phosphate to form 1-acyl-sn-glycerol 3-phosphate (lysophosphatidic acid or LPA). Third, the enzyme 1-acyl-sn-glycerol-3-phosphate acyltransferase converts LPA into phosphatidic acid (PA or 1,2-diacyl-sn-glycerol 3-phosphate) by esterifying an acyl-group to the sn-2 position of the glycerol backbone. PA is then transferred to the inner mitochondrial membrane to continue cardiolipin synthesis. Fourth, magnesium-dependent phosphatidate cytidylyltransferase catalyzes the conversion of PA into CDP-diacylglycerol. Fifth, CDP-diacylglycerol--glycerol-3-phosphate 3-phosphatidyltransferase synthesizes phosphatidylglycerophosphate (PGP). Sixth, phosphatidylglycerophosphatase and protein-tyrosine phosphatase dephosphorylates PGP to form phosphatidylglycerol (PG). Last, cardiolipin synthase catalyzes the synthesis of cardiolipin by transferring a phosphatidyl group from a second CDP-diacylglycerol to PG. It requires a divalent metal cation cofactor.

References:
PMID 3027100, PMID 3755721, PMID 3015943, PMID 1721057, PMID 16682971, PMID 16141072